A KEGG organism pathway
Organism: Bacteroides pectinophilus (Prokaryotes > Bacteria > Clostridia > unclassified Eubacteriales) (part 1 of 4)
Projected from a reference pathway through KEGG orthologs, so not all of it need apply to this organism.

Reaction sequence 1:
Step 1: Acetyl-[acyl-carrier protein] + Malonyl-[acyl-carrier protein] <=> Acetoacetyl-[acp]. Acetyl-[acyl-carrier protein] + Malonyl-[acyl-carrier protein] <=> Acetoacetyl-[acp] + CO2 + Acyl-carrier protein (R04355, EC 2.3.1.179). Catalysed by 3-oxoacyl-[acyl-carrier-protein] synthase II: fabF (NQ488_06470).
Step 2: Acetoacetyl-[acp] <=> (3R)-3-Hydroxybutanoyl-[acyl-carrier protein]. (3R)-3-Hydroxybutanoyl-[acyl-carrier protein] + NADP+ <=> Acetoacetyl-[acp] + NADPH + H+ (R04533, EC 1.1.1.100). Catalysed by 3-oxoacyl-[acyl-carrier protein] reductase: fabG (NQ488_06465), fabG (NQ488_12310).
Step 3: (3R)-3-Hydroxybutanoyl-[acyl-carrier protein] <=> But-2-enoyl-[acyl-carrier protein]. (3R)-3-Hydroxybutanoyl-[acyl-carrier protein] <=> But-2-enoyl-[acyl-carrier protein] + H2O (R04428, EC 4.2.1.59). Catalysed by 3-hydroxyacyl-[acyl-carrier-protein] dehydratase: fabZ (NQ488_06480).
Step 4: But-2-enoyl-[acyl-carrier protein] <=> Butyryl-[acp]. Butyryl-[acp] + NAD+ <=> But-2-enoyl-[acyl-carrier protein] + NADH + H+ (R04429, EC 1.3.1.9). Catalysed by enoyl-[acyl-carrier protein] reductase II: fabK (NQ488_06455).
Step 5: Butyryl-[acp] + Malonyl-[acyl-carrier protein] <=> 3-Oxohexanoyl-[acp]. Butyryl-[acp] + Malonyl-[acyl-carrier protein] <=> 3-Oxohexanoyl-[acp] + CO2 + Acyl-carrier protein (R04952, EC 2.3.1.179). Catalysed by 3-oxoacyl-[acyl-carrier-protein] synthase II: fabF.
Step 6: 3-Oxohexanoyl-[acp] <=> (3R)-3-Hydroxyhexanoyl-[acyl-carrier protein]. (3R)-3-Hydroxyhexanoyl-[acyl-carrier protein] + NADP+ <=> 3-Oxohexanoyl-[acp] + NADPH + H+ (R04953, EC 1.1.1.100). Catalysed by 3-oxoacyl-[acyl-carrier protein] reductase: fabG.
Step 7: (3R)-3-Hydroxyhexanoyl-[acyl-carrier protein] <=> trans-Hex-2-enoyl-[acp]. (3R)-3-Hydroxyhexanoyl-[acyl-carrier protein] <=> trans-Hex-2-enoyl-[acp] + H2O (R04954, EC 4.2.1.59). Catalysed by 3-hydroxyacyl-[acyl-carrier-protein] dehydratase: fabZ.
Step 8: trans-Hex-2-enoyl-[acp] <=> Hexanoyl-[acp]. Hexanoyl-[acp] + NAD+ <=> trans-Hex-2-enoyl-[acp] + NADH + H+ (R04955, EC 1.3.1.9). Catalysed by enoyl-[acyl-carrier protein] reductase II: fabK.
Step 9: Hexanoyl-[acp] + Malonyl-[acyl-carrier protein] <=> 3-Oxooctanoyl-[acp]. Hexanoyl-[acp] + Malonyl-[acyl-carrier protein] <=> 3-Oxooctanoyl-[acp] + CO2 + Acyl-carrier protein (R04957, EC 2.3.1.179). Catalysed by 3-oxoacyl-[acyl-carrier-protein] synthase II: fabF.
Step 10: 3-Oxooctanoyl-[acp] <=> (3R)-3-Hydroxyoctanoyl-[acyl-carrier protein]. (3R)-3-Hydroxyoctanoyl-[acyl-carrier protein] + NADP+ <=> 3-Oxooctanoyl-[acp] + NADPH + H+ (R04536, EC 1.1.1.100). Catalysed by 3-oxoacyl-[acyl-carrier protein] reductase: fabG.
Step 11: (3R)-3-Hydroxyoctanoyl-[acyl-carrier protein] <=> trans-Oct-2-enoyl-[acp]. (3R)-3-Hydroxyoctanoyl-[acyl-carrier protein] <=> trans-Oct-2-enoyl-[acp] + H2O (R04537, EC 4.2.1.59). Catalysed by 3-hydroxyacyl-[acyl-carrier-protein] dehydratase: fabZ.
Step 12: trans-Oct-2-enoyl-[acp] <=> Octanoyl-[acp]. Octanoyl-[acp] + NAD+ <=> trans-Oct-2-enoyl-[acp] + NADH + H+ (R04958, EC 1.3.1.9). Catalysed by enoyl-[acyl-carrier protein] reductase II: fabK.
Step 13: Octanoyl-[acp] + Malonyl-[acyl-carrier protein] <=> 3-Oxodecanoyl-[acp]. Octanoyl-[acp] + Malonyl-[acyl-carrier protein] <=> 3-Oxodecanoyl-[acp] + CO2 + Acyl-carrier protein (R04960, EC 2.3.1.179). Catalysed by 3-oxoacyl-[acyl-carrier-protein] synthase II: fabF.
Step 14: 3-Oxodecanoyl-[acp] <=> (3R)-3-Hydroxydecanoyl-[acyl-carrier protein]. (3R)-3-Hydroxydecanoyl-[acyl-carrier protein] + NADP+ <=> 3-Oxodecanoyl-[acp] + NADPH (R04534, EC 1.1.1.100). Catalysed by 3-oxoacyl-[acyl-carrier protein] reductase: fabG.
Step 15: (3R)-3-Hydroxydecanoyl-[acyl-carrier protein] <=> trans-Dec-2-enoyl-[acp]. (3R)-3-Hydroxydecanoyl-[acyl-carrier protein] <=> trans-Dec-2-enoyl-[acp] + H2O (R04535, EC 4.2.1.59). Catalysed by 3-hydroxyacyl-[acyl-carrier-protein] dehydratase: fabZ.
Step 16: trans-Dec-2-enoyl-[acp] <=> Decanoyl-[acp]. Decanoyl-[acp] + NAD+ <=> trans-Dec-2-enoyl-[acp] + NADH + H+ (R04961, EC 1.3.1.9). Catalysed by enoyl-[acyl-carrier protein] reductase II: fabK.
Step 17: Decanoyl-[acp] + Malonyl-[acyl-carrier protein] <=> 3-Oxododecanoyl-[acp]. Decanoyl-[acp] + Malonyl-[acyl-carrier protein] <=> 3-Oxododecanoyl-[acp] + CO2 + Acyl-carrier protein (R04963, EC 2.3.1.179). Catalysed by 3-oxoacyl-[acyl-carrier-protein] synthase II: fabF.
Step 18: 3-Oxododecanoyl-[acp] <=> (3R)-3-Hydroxydodecanoyl-[acyl-carrier protein]. (3R)-3-Hydroxydodecanoyl-[acyl-carrier protein] + NADP+ <=> 3-Oxododecanoyl-[acp] + NADPH + H+ (R04964, EC 1.1.1.100). Catalysed by 3-oxoacyl-[acyl-carrier protein] reductase: fabG.
Step 19: (3R)-3-Hydroxydodecanoyl-[acyl-carrier protein] <=> trans-Dodec-2-enoyl-[acp]. (3R)-3-Hydroxydodecanoyl-[acyl-carrier protein] <=> trans-Dodec-2-enoyl-[acp] + H2O (R04965, EC 4.2.1.59). Catalysed by 3-hydroxyacyl-[acyl-carrier-protein] dehydratase: fabZ.
Step 20: trans-Dodec-2-enoyl-[acp] <=> Dodecanoyl-[acyl-carrier protein]. Dodecanoyl-[acyl-carrier protein] + NAD+ <=> trans-Dodec-2-enoyl-[acp] + NADH + H+ (R04724, EC 1.3.1.9). Catalysed by enoyl-[acyl-carrier protein] reductase II: fabK.
Step 21: Dodecanoyl-[acyl-carrier protein] + Malonyl-[acyl-carrier protein] <=> 3-Oxotetradecanoyl-[acp]. Dodecanoyl-[acyl-carrier protein] + Malonyl-[acyl-carrier protein] <=> 3-Oxotetradecanoyl-[acp] + CO2 + Acyl-carrier protein (R04726, EC 2.3.1.179). Catalysed by 3-oxoacyl-[acyl-carrier-protein] synthase II: fabF.
Step 22: 3-Oxotetradecanoyl-[acp] <=> (3R)-3-Hydroxytetradecanoyl-[acyl-carrier protein]. (3R)-3-Hydroxytetradecanoyl-[acyl-carrier protein] + NADP+ <=> 3-Oxotetradecanoyl-[acp] + NADPH + H+ (R04566, EC 1.1.1.100). Catalysed by 3-oxoacyl-[acyl-carrier protein] reductase: fabG.
Step 23: (3R)-3-Hydroxytetradecanoyl-[acyl-carrier protein] <=> trans-Tetradec-2-enoyl-[acp]. (3R)-3-Hydroxytetradecanoyl-[acyl-carrier protein] <=> trans-Tetradec-2-enoyl-[acp] + H2O (R04568, EC 4.2.1.59). Catalysed by 3-hydroxyacyl-[acyl-carrier-protein] dehydratase: fabZ.
Step 24: trans-Tetradec-2-enoyl-[acp] <=> Tetradecanoyl-[acp]. Tetradecanoyl-[acp] + NAD+ <=> trans-Tetradec-2-enoyl-[acp] + NADH + H+ (R04966, EC 1.3.1.9). Catalysed by enoyl-[acyl-carrier protein] reductase II: fabK.
Step 25: Tetradecanoyl-[acp] + Malonyl-[acyl-carrier protein] <=> 3-Oxohexadecanoyl-[acp]. Tetradecanoyl-[acp] + Malonyl-[acyl-carrier protein] <=> 3-Oxohexadecanoyl-[acp] + CO2 + Acyl-carrier protein (R04968, EC 2.3.1.179). Catalysed by 3-oxoacyl-[acyl-carrier-protein] synthase II: fabF.
Step 26: 3-Oxohexadecanoyl-[acp] <=> (3R)-3-Hydroxypalmitoyl-[acyl-carrier protein]. (3R)-3-Hydroxypalmitoyl-[acyl-carrier protein] + NADP+ <=> 3-Oxohexadecanoyl-[acp] + NADPH + H+ (R04543, EC 1.1.1.100). Catalysed by 3-oxoacyl-[acyl-carrier protein] reductase: fabG.
Step 27: (3R)-3-Hydroxypalmitoyl-[acyl-carrier protein] <=> trans-Hexadec-2-enoyl-[acp]. (3R)-3-Hydroxypalmitoyl-[acyl-carrier protein] <=> trans-Hexadec-2-enoyl-[acp] + H2O (R04544, EC 4.2.1.59). Catalysed by 3-hydroxyacyl-[acyl-carrier-protein] dehydratase: fabZ.
Step 28: trans-Hexadec-2-enoyl-[acp] <=> Hexadecanoyl-[acp]. Hexadecanoyl-[acp] + NAD+ <=> trans-Hexadec-2-enoyl-[acp] + NADH + H+ (R04969, EC 1.3.1.9). Catalysed by enoyl-[acyl-carrier protein] reductase II: fabK.

Reaction sequence 2:
Step 1: Pyruvate <=> (S)-2-Acetolactate. (S)-2-Acetolactate + CO2 <=> 2 Pyruvate (R00226, EC 2.2.1.6). Catalysed by acetolactate synthase I/II/III large subunit: NQ488_00815, ilvB (NQ488_06295); acetolactate synthase I/III small subunit: ilvN (NQ488_05545).
Step 2: (S)-2-Acetolactate <=> 3-Hydroxy-3-methyl-2-oxobutanoic acid (R05071, EC 1.1.1.86). Catalysed by ketol-acid reductoisomerase: ilvC (NQ488_05550).
Step 3: 3-Hydroxy-3-methyl-2-oxobutanoic acid => (R)-2,3-Dihydroxy-3-methylbutanoate. (R)-2,3-Dihydroxy-3-methylbutanoate + NADP+ <=> 3-Hydroxy-3-methyl-2-oxobutanoic acid + NADPH + H+ (R04440, EC 1.1.1.86). Catalysed by ketol-acid reductoisomerase: ilvC.
- Alternative to steps 2-3: (S)-2-Acetolactate => (R)-2,3-Dihydroxy-3-methylbutanoate. (R)-2,3-Dihydroxy-3-methylbutanoate + NADP+ <=> (S)-2-Acetolactate + NADPH + H+ (R04439, EC 1.1.1.86). Catalysed by ketol-acid reductoisomerase: ilvC.
Step 4: (R)-2,3-Dihydroxy-3-methylbutanoate <=> 3-Methyl-2-oxobutanoic acid. (R)-2,3-Dihydroxy-3-methylbutanoate <=> 3-Methyl-2-oxobutanoic acid + H2O (R04441, EC 4.2.1.9). Catalysed by dihydroxy-acid dehydratase: ilvD (NQ488_06290), NQ488_12860.
Step 5: 3-Methyl-2-oxobutanoic acid <=> L-Valine. L-Valine + 2-Oxoglutarate <=> 3-Methyl-2-oxobutanoic acid + L-Glutamate (R01214, EC 2.6.1.42). Catalysed by branched-chain amino acid aminotransferase: NQ488_13565.
Step 6: New starting compound: 2-Oxobutanoate <=> (S)-2-Aceto-2-hydroxybutanoate. Pyruvate + 2-Oxobutanoate <=> (S)-2-Aceto-2-hydroxybutanoate + CO2 (R08648, EC 2.2.1.6). Catalysed by acetolactate synthase I/II/III large subunit: NQ488_00815, ilvB; acetolactate synthase I/III small subunit: ilvN.
Step 7: (S)-2-Aceto-2-hydroxybutanoate <=> (R)-3-Hydroxy-3-methyl-2-oxopentanoate (R05069, EC 1.1.1.86). Catalysed by ketol-acid reductoisomerase: ilvC.
Step 8: (R)-3-Hydroxy-3-methyl-2-oxopentanoate => (R)-2,3-Dihydroxy-3-methylpentanoate. (R)-2,3-Dihydroxy-3-methylpentanoate + NADP+ <=> (R)-3-Hydroxy-3-methyl-2-oxopentanoate + NADPH + H+ (R05068, EC 1.1.1.86). Catalysed by ketol-acid reductoisomerase: ilvC.
Step 9: (R)-2,3-Dihydroxy-3-methylpentanoate <=> (S)-3-Methyl-2-oxopentanoic acid. (R)-2,3-Dihydroxy-3-methylpentanoate <=> (S)-3-Methyl-2-oxopentanoic acid + H2O (R05070, EC 4.2.1.9). Catalysed by dihydroxy-acid dehydratase: ilvD, NQ488_12860.
Step 10: (S)-3-Methyl-2-oxopentanoic acid <=> L-Isoleucine. L-Isoleucine + 2-Oxoglutarate <=> (S)-3-Methyl-2-oxopentanoic acid + L-Glutamate (R02199, EC 2.6.1.42). Catalysed by branched-chain amino acid aminotransferase: NQ488_13565.

Reaction sequence 3:
Step 1: alpha-D-Glucose <=> alpha-D-Glucose 6-phosphate. ATP + alpha-D-Glucose <=> ADP + alpha-D-Glucose 6-phosphate (R01786, EC 2.7.1.2). Catalysed by glucokinase: NQ488_03260.
Step 2: alpha-D-Glucose 6-phosphate <=> D-Fructose 6-phosphate (R13199, EC 5.3.1.9). Catalysed by glucose-6-phosphate isomerase: NQ488_13220.
Step 3: D-Fructose 6-phosphate <=> D-Fructose 1,6-bisphosphate. ATP + D-Fructose 6-phosphate <=> ADP + D-Fructose 1,6-bisphosphate (R00756, EC 2.7.1.11). Catalysed by 6-phosphofructokinase 1: pfkA (NQ488_03290); ATP-dependent phosphofructokinase / diphosphate-dependent phosphofructokinase: NQ488_13665, NQ488_13710.
Step 4: D-Fructose 1,6-bisphosphate <=> Glycerone phosphate + D-Glyceraldehyde 3-phosphate (R01068, EC 4.1.2.13). Catalysed by fructose-bisphosphate aldolase, class II: fba (NQ488_13435).
Step 5: Glycerone phosphate <=> D-Glyceraldehyde 3-phosphate. D-Glyceraldehyde 3-phosphate <=> Glycerone phosphate (R01015, EC 5.3.1.1). Catalysed by triosephosphate isomerase (TIM): tpiA (NQ488_08170).
Step 6: D-Glyceraldehyde 3-phosphate <=> 3-Phospho-D-glyceroyl phosphate. D-Glyceraldehyde 3-phosphate + Orthophosphate + NAD+ <=> 3-Phospho-D-glyceroyl phosphate + NADH + H+ (R01061, EC 1.2.1.12). Catalysed by glyceraldehyde 3-phosphate dehydrogenase (phosphorylating): gap (NQ488_08180).
Step 7: 3-Phospho-D-glyceroyl phosphate <=> 3-Phospho-D-glycerate. ATP + 3-Phospho-D-glycerate <=> ADP + 3-Phospho-D-glyceroyl phosphate (R01512, EC 2.7.2.3). Catalysed by phosphoglycerate kinase: NQ488_08175.
Step 8: 3-Phospho-D-glycerate <=> 2-Phospho-D-glycerate. 2-Phospho-D-glycerate <=> 3-Phospho-D-glycerate (R01518, EC 5.4.2.12). Catalysed by 2,3-bisphosphoglycerate-independent phosphoglycerate mutase: gpmI (NQ488_08165).
Step 9: 2-Phospho-D-glycerate <=> Phosphoenolpyruvate. 2-Phospho-D-glycerate <=> Phosphoenolpyruvate + H2O (R00658, EC 4.2.1.11). Catalysed by enolase 1/2/3: eno (NQ488_02775).
Step 10: Phosphoenolpyruvate <=> Pyruvate. ATP + Pyruvate <=> ADP + Phosphoenolpyruvate (R00200, EC 2.7.1.40). Catalysed by pyruvate kinase: pyk (NQ488_08680).

Reaction sequence 4:
Step 1: Cob(II)yrinate a,c diamide <=> Adenosyl cobyrinate a,c diamide. 2 ATP + 2 Cob(II)yrinate a,c diamide + [Reduced NADPH---hemoprotein reductase] <=> 2 Triphosphate + 2 Adenosyl cobyrinate a,c diamide + [Oxidized NADPH---hemoprotein reductase] (R12184, EC 2.5.1.17). Catalysed by cob(I)alamin adenosyltransferase: NQ488_08940.
Step 2: Adenosyl cobyrinate a,c diamide <=> Adenosyl cobyrinate hexaamide. Adenosyl cobyrinate a,c diamide + 4 L-Glutamine + 4 ATP + 4 H2O <=> Adenosyl cobyrinate hexaamide + 4 L-Glutamate + 4 Orthophosphate + 4 ADP (R05225, EC 6.3.5.10). Catalysed by adenosylcobyric acid synthase: NQ488_08945.
Step 3: Adenosyl cobyrinate hexaamide <=> Adenosyl cobinamide. ATP + Adenosyl cobyrinate hexaamide + (R)-1-Aminopropan-2-ol <=> ADP + Orthophosphate + Adenosyl cobinamide (R07302, EC 6.3.1.10). Catalysed by adenosylcobinamide-phosphate synthase: cbiB (NQ488_08950).
Step 4: Adenosyl cobinamide <=> Adenosyl cobinamide phosphate. Adenosyl cobinamide + ATP <=> Adenosyl cobinamide phosphate + ADP (R05221, EC 2.7.1.156). Catalysed by adenosylcobinamide kinase / adenosylcobinamide-phosphate guanylyltransferase: NQ488_08970. Alternatively: Adenosyl cobinamide + GTP <=> Adenosyl cobinamide phosphate + GDP (R06558, EC 2.7.1.156). Catalysed by adenosylcobinamide kinase / adenosylcobinamide-phosphate guanylyltransferase: NQ488_08970.
- Alternative to steps 3-4: Adenosyl cobyrinate hexaamide <=> Adenosyl cobinamide phosphate. Adenosyl cobyrinate hexaamide + D-1-Aminopropan-2-ol O-phosphate + ATP <=> Adenosyl cobinamide phosphate + ADP + Orthophosphate (R06529, EC 6.3.1.10). Catalysed by adenosylcobinamide-phosphate synthase: cbiB.
Step 5: Adenosyl cobinamide phosphate <=> Adenosine-GDP-cobinamide. Adenosyl cobinamide phosphate + GTP <=> Adenosine-GDP-cobinamide + Diphosphate (R05222, EC 2.7.7.62). Catalysed by adenosylcobinamide kinase / adenosylcobinamide-phosphate guanylyltransferase: NQ488_08970.
Step 6: New starting compound: Dimethylbenzimidazole <=> N1-(5-Phospho-alpha-D-ribosyl)-5,6-dimethylbenzimidazole. Nicotinate D-ribonucleotide + Dimethylbenzimidazole <=> Nicotinate + N1-(5-Phospho-alpha-D-ribosyl)-5,6-dimethylbenzimidazole + H+ (R04148, EC 2.4.2.21). Catalysed by nicotinate-nucleotide--dimethylbenzimidazole phosphoribosyltransferase: cobT (NQ488_08975).
Step 7: N1-(5-Phospho-alpha-D-ribosyl)-5,6-dimethylbenzimidazole <=> alpha-Ribazole. N1-(5-Phospho-alpha-D-ribosyl)-5,6-dimethylbenzimidazole + H2O <=> alpha-Ribazole + Orthophosphate (R04594, EC 3.1.3.73). Catalysed by alpha-ribazole phosphatase: NQ488_08955.
Step 8: Adenosine-GDP-cobinamide + alpha-Ribazole <=> Cobamide coenzyme. Cobamide coenzyme + GMP <=> Adenosine-GDP-cobinamide + alpha-Ribazole (R05223, EC 2.7.8.26). Catalysed by adenosylcobinamide-GDP ribazoletransferase: NQ488_08965.

Reaction sequence 5:
Step 1: L-Aspartate <=> 4-Phospho-L-aspartate. ATP + L-Aspartate <=> ADP + 4-Phospho-L-aspartate (R00480, EC 2.7.2.4). Catalysed by aspartate kinase: NQ488_12220.
Step 2: 4-Phospho-L-aspartate <=> L-Aspartate 4-semialdehyde. L-Aspartate 4-semialdehyde + Orthophosphate + NADP+ <=> 4-Phospho-L-aspartate + NADPH + H+ (R02291, EC 1.2.1.11). Catalysed by aspartate-semialdehyde dehydrogenase: asd (NQ488_09135).
Step 3: L-Aspartate 4-semialdehyde <=> (2S,4S)-4-Hydroxy-2,3,4,5-tetrahydrodipicolinate. L-Aspartate 4-semialdehyde + Pyruvate <=> (2S,4S)-4-Hydroxy-2,3,4,5-tetrahydrodipicolinate + H2O (R10147, EC 4.3.3.7). Catalysed by 4-hydroxy-tetrahydrodipicolinate synthase: dapA (NQ488_10775).
Step 4: (2S,4S)-4-Hydroxy-2,3,4,5-tetrahydrodipicolinate <=> 2,3,4,5-Tetrahydrodipicolinate. 2,3,4,5-Tetrahydrodipicolinate + NAD+ + H2O <=> (2S,4S)-4-Hydroxy-2,3,4,5-tetrahydrodipicolinate + NADH + H+ (R04198, EC 1.17.1.8). Catalysed by 4-hydroxy-tetrahydrodipicolinate reductase: dapB (NQ488_10770). Alternatively: 2,3,4,5-Tetrahydrodipicolinate + NADP+ + H2O <=> (2S,4S)-4-Hydroxy-2,3,4,5-tetrahydrodipicolinate + NADPH + H+ (R04199, EC 1.17.1.8). Catalysed by 4-hydroxy-tetrahydrodipicolinate reductase: dapB.
Step 5: 2,3,4,5-Tetrahydrodipicolinate <=> LL-2,6-Diaminoheptanedioate. LL-2,6-Diaminoheptanedioate + 2-Oxoglutarate <=> 2,3,4,5-Tetrahydrodipicolinate + L-Glutamate + H2O (R07613, EC 2.6.1.83). Catalysed by LL-diaminopimelate aminotransferase: NQ488_06740, NQ488_10635.
Step 6: LL-2,6-Diaminoheptanedioate <=> meso-2,6-Diaminoheptanedioate (R02735, EC 5.1.1.7). Catalysed by diaminopimelate epimerase: dapF (NQ488_10640).
Step 7: meso-2,6-Diaminoheptanedioate <=> L-Lysine. meso-2,6-Diaminoheptanedioate <=> L-Lysine + CO2 (R00451, EC 4.1.1.20). Catalysed by diaminopimelate decarboxylase: NQ488_00760, NQ488_08130, NQ488_10710.

Reaction sequence 6:
Step 1: L-Glutamine <=> Carbamoyl phosphate. 2 ATP + L-Glutamine + HCO3- + H2O <=> 2 ADP + Orthophosphate + L-Glutamate + Carbamoyl phosphate (R00575, EC 6.3.5.5). Catalysed by carbamoyl-phosphate synthase large subunit: NQ488_00755, carB (NQ488_05095), NQ488_12665, NQ488_12700; carbamoyl-phosphate synthase small subunit: NQ488_05090.
Step 2: Carbamoyl phosphate <=> N-Carbamoyl-L-aspartate. Carbamoyl phosphate + L-Aspartate <=> Orthophosphate + N-Carbamoyl-L-aspartate (R01397, EC 2.1.3.2). Catalysed by aspartate carbamoyltransferase catalytic subunit: pyrB (NQ488_02220), pyrB (NQ488_09260); aspartate carbamoyltransferase regulatory subunit: NQ488_09265.
Step 3: N-Carbamoyl-L-aspartate <=> (S)-Dihydroorotate. (S)-Dihydroorotate + H2O <=> N-Carbamoyl-L-aspartate (R01993, EC 3.5.2.3). Catalysed by dihydroorotase: NQ488_10130.
Step 4: (S)-Dihydroorotate <=> Orotate. (S)-Dihydroorotate + NAD+ <=> Orotate + H+ + NADH (R01869, EC 1.3.1.14). Catalysed by dihydroorotate dehydrogenase electron transfer subunit: NQ488_10120; dihydroorotate dehydrogenase (NAD+) catalytic subunit: NQ488_10115.
Step 5: Orotate + 5-Phospho-alpha-D-ribose 1-diphosphate <=> Orotidine 5'-phosphate. Orotidine 5'-phosphate + Diphosphate <=> Orotate + 5-Phospho-alpha-D-ribose 1-diphosphate (R01870, EC 2.4.2.10). Catalysed by orotate phosphoribosyltransferase: pyrE (NQ488_04425).
Step 6: Orotidine 5'-phosphate <=> UMP. Orotidine 5'-phosphate <=> UMP + CO2 (R00965, EC 4.1.1.23). Catalysed by orotidine-5'-phosphate decarboxylase: pyrF (NQ488_10125).

Reaction sequence 7:
Step 1: L-Aspartate <=> 4-Phospho-L-aspartate. Reaction R00480 (NQ488_12220), as in step 1 of reaction sequence 5.
Step 2: 4-Phospho-L-aspartate <=> L-Aspartate 4-semialdehyde. Reaction R02291 (asd), as in step 2 of reaction sequence 5.
Step 3: L-Aspartate 4-semialdehyde <=> L-Homoserine. L-Homoserine + NAD+ <=> L-Aspartate 4-semialdehyde + NADH + H+ (R01773, EC 1.1.1.3). Catalysed by homoserine dehydrogenase: NQ488_12225. Alternatively: L-Homoserine + NADP+ <=> L-Aspartate 4-semialdehyde + NADPH + H+ (R01775, EC 1.1.1.3). Catalysed by homoserine dehydrogenase: NQ488_12225.
Step 4: L-Homoserine <=> O-Phospho-L-homoserine. ATP + L-Homoserine <=> ADP + O-Phospho-L-homoserine (R01771, EC 2.7.1.39). Catalysed by phosphoserine / homoserine phosphotransferase: thrH (NQ488_10105).
Step 5: O-Phospho-L-homoserine <=> L-Threonine. O-Phospho-L-homoserine + H2O <=> L-Threonine + Orthophosphate (R01466, EC 4.2.3.1). Catalysed by threonine synthase: thrC (NQ488_05480).

Reaction sequence 8:
Step 1: L-Glutamate <=> N-Acetyl-L-glutamate. Acetyl-CoA + L-Glutamate <=> CoA + N-Acetyl-L-glutamate (R00259, EC 2.3.1.1). Catalysed by glutamate N-acetyltransferase / amino-acid N-acetyltransferase: argJ (NQ488_06345).
Step 2: N-Acetyl-L-glutamate <=> N-Acetyl-L-glutamate 5-phosphate. ATP + N-Acetyl-L-glutamate <=> ADP + N-Acetyl-L-glutamate 5-phosphate (R02649, EC 2.7.2.8). Catalysed by acetylglutamate kinase: argB (NQ488_06350).
Step 3: N-Acetyl-L-glutamate 5-phosphate <=> N-Acetyl-L-glutamate 5-semialdehyde. N-Acetyl-L-glutamate 5-semialdehyde + Orthophosphate + NADP+ <=> N-Acetyl-L-glutamate 5-phosphate + NADPH + H+ (R03443, EC 1.2.1.38). Catalysed by N-acetyl-gamma-glutamyl-phosphate reductase: argC (NQ488_06340).
Step 4: N-Acetyl-L-glutamate 5-semialdehyde <=> N-Acetylornithine. N-Acetylornithine + 2-Oxoglutarate <=> N-Acetyl-L-glutamate 5-semialdehyde + L-Glutamate (R02283, EC 2.6.1.11). Catalysed by acetylornithine/N-succinyldiaminopimelate aminotransferase: NQ488_01720, NQ488_06355.
Step 5: N-Acetylornithine <=> L-Ornithine. N-Acetylornithine + L-Glutamate <=> L-Ornithine + N-Acetyl-L-glutamate (R02282, EC 2.3.1.35). Catalysed by glutamate N-acetyltransferase / amino-acid N-acetyltransferase: argJ.

Reaction sequence 9:
Step 1: Sedoheptulose 7-phosphate <=> D-glycero-beta-D-manno-Heptose 7-phosphate (R05645, EC 5.3.1.28). Catalysed by D-sedoheptulose 7-phosphate isomerase: NQ488_00400, NQ488_00445.
Step 2: D-glycero-beta-D-manno-Heptose 7-phosphate <=> D-glycero-beta-D-manno-Heptose 1,7-bisphosphate. ATP + D-glycero-beta-D-manno-Heptose 7-phosphate <=> ADP + D-glycero-beta-D-manno-Heptose 1,7-bisphosphate (R05646, EC 2.7.1.167). Catalysed by D-beta-D-heptose 7-phosphate kinase / D-beta-D-heptose 1-phosphate adenosyltransferase: rfaE2 (NQ488_00685).
Step 3: D-glycero-beta-D-manno-Heptose 1,7-bisphosphate <=> D-glycero-beta-D-manno-Heptose 1-phosphate. D-glycero-beta-D-manno-Heptose 1,7-bisphosphate + H2O <=> D-glycero-beta-D-manno-Heptose 1-phosphate + Orthophosphate (R05647, EC 3.1.3.82). Catalysed by D-glycero-D-manno-heptose 1,7-bisphosphate phosphatase: NQ488_00450.
Step 4: D-glycero-beta-D-manno-Heptose 1-phosphate <=> ADP-D-glycero-beta-D-manno-heptose. ATP + D-glycero-beta-D-manno-Heptose 1-phosphate <=> Diphosphate + ADP-D-glycero-beta-D-manno-heptose (R05644, EC 2.7.7.70). Catalysed by D-beta-D-heptose 7-phosphate kinase / D-beta-D-heptose 1-phosphate adenosyltransferase: rfaE2.
Step 5: ADP-D-glycero-beta-D-manno-heptose <=> ADP-L-glycero-beta-D-manno-heptose (R05176, EC 5.1.3.20). Catalysed by ADP-L-glycero-D-manno-heptose 6-epimerase: rfaD (NQ488_00695).

Reaction sequence 10:
Step 1: D-Fructose 6-phosphate + D-Glyceraldehyde 3-phosphate <=> D-Erythrose 4-phosphate + D-Xylulose 5-phosphate (R01067, EC 2.2.1.1). Catalysed by transketolase: tkt (NQ488_13670).
Step 2: D-Erythrose 4-phosphate + D-Fructose 6-phosphate <=> Sedoheptulose 7-phosphate + D-Glyceraldehyde 3-phosphate. Sedoheptulose 7-phosphate + D-Glyceraldehyde 3-phosphate <=> D-Erythrose 4-phosphate + D-Fructose 6-phosphate (R08575, EC 2.2.1.2). Catalysed by transaldolase: fsa (NQ488_03430).
Step 3: Sedoheptulose 7-phosphate + D-Glyceraldehyde 3-phosphate <=> D-Ribose 5-phosphate + D-Xylulose 5-phosphate (R01641, EC 2.2.1.1). Catalysed by transketolase: tkt.
Step 4: D-Xylulose 5-phosphate <=> D-Ribulose 5-phosphate. D-Ribulose 5-phosphate <=> D-Xylulose 5-phosphate (R01529, EC 5.1.3.1). Catalysed by ribulose-phosphate 3-epimerase: rpe (NQ488_06690), NQ488_09020.
Step 5: D-Ribulose 5-phosphate <=> D-Ribose 5-phosphate. D-Ribose 5-phosphate <=> D-Ribulose 5-phosphate (R01056, EC 5.3.1.6). Catalysed by ribose 5-phosphate isomerase B: rpiB (NQ488_13085).

Reaction sequence 11:
Step 1: D-Galacturonate <=> D-Tagaturonate (R01983, EC 5.3.1.12). Catalysed by glucuronate isomerase: uxaC (NQ488_06965).
Step 2: D-Tagaturonate <=> D-Altronate. D-Altronate + NAD+ <=> D-Tagaturonate + NADH + H+ (R02555, EC 1.1.1.58). Catalysed by tagaturonate reductase: NQ488_06985.
Step 3: D-Altronate <=> 2-Dehydro-3-deoxy-D-gluconate. D-Altronate <=> 2-Dehydro-3-deoxy-D-gluconate + H2O (R01540, EC 4.2.1.7). Catalysed by altronate hydrolase: NQ488_06990.
Step 4: 2-Dehydro-3-deoxy-D-gluconate <=> 2-Dehydro-3-deoxy-6-phospho-D-gluconate. ATP + 2-Dehydro-3-deoxy-D-gluconate <=> ADP + 2-Dehydro-3-deoxy-6-phospho-D-gluconate (R01541, EC 2.7.1.45). Catalysed by 2-dehydro-3-deoxygluconokinase: NQ488_02955, NQ488_06995, NQ488_13945.
Step 5: 2-Dehydro-3-deoxy-6-phospho-D-gluconate <=> Pyruvate + D-Glyceraldehyde 3-phosphate. 2-Dehydro-3-deoxy-6-phospho-D-gluconate <=> D-Glyceraldehyde 3-phosphate + Pyruvate (R05605, EC 4.1.2.14). Catalysed by 2-dehydro-3-deoxyphosphogluconate aldolase / (4S)-4-hydroxy-2-oxoglutarate aldolase: NQ488_07890.

Reaction sequence 12:
Step 1: Tetrahydrofolate <=> 5,10-Methylenetetrahydrofolate. 5,10-Methylenetetrahydrofolate + Glycine + H2O <=> Tetrahydrofolate + L-Serine (R00945, EC 2.1.2.1). Catalysed by glycine hydroxymethyltransferase: NQ488_06440.
Step 2: 5,10-Methylenetetrahydrofolate <=> 5,10-Methenyltetrahydrofolate. 5,10-Methylenetetrahydrofolate + NADP+ <=> 5,10-Methenyltetrahydrofolate + NADPH (R01220, EC 1.5.1.5). Catalysed by methylenetetrahydrofolate dehydrogenase (NADP+) / methenyltetrahydrofolate cyclohydrolase: NQ488_06560.
Step 3: 5,10-Methenyltetrahydrofolate <=> 10-Formyltetrahydrofolate. 5,10-Methenyltetrahydrofolate + H2O <=> 10-Formyltetrahydrofolate + H+ (R01655, EC 3.5.4.9). Catalysed by methylenetetrahydrofolate dehydrogenase (NADP+) / methenyltetrahydrofolate cyclohydrolase: NQ488_06560; methenyltetrahydrofolate cyclohydrolase: NQ488_06555.
Step 4: 10-Formyltetrahydrofolate <=> Tetrahydrofolate. Tetrahydrofolate + Formate + ATP <=> ADP + Orthophosphate + 10-Formyltetrahydrofolate (R00943, EC 6.3.4.3). Catalysed by formate--tetrahydrofolate ligase: NQ488_06635.

Reaction sequence 13:
Step 1: 3-Methyl-2-oxobutanoic acid + Acetyl-CoA <=> alpha-Isopropylmalate. alpha-Isopropylmalate + CoA <=> Acetyl-CoA + 3-Methyl-2-oxobutanoic acid + H2O (R01213, EC 2.3.3.13). Catalysed by 2-isopropylmalate synthase: NQ488_05680.
Step 2: alpha-Isopropylmalate => (2R,3S)-3-Isopropylmalate. alpha-Isopropylmalate <=> 2-Isopropylmaleate + H2O (R03968, EC 4.2.1.33). Catalysed by 3-isopropylmalate/(R)-2-methylmalate dehydratase large subunit: NQ488_13850, NQ488_13860; 3-isopropylmalate/(R)-2-methylmalate dehydratase small subunit: NQ488_13855, leuD (NQ488_13865). Then: (2R,3S)-3-Isopropylmalate <=> 2-Isopropylmaleate + H2O (R04001, EC 4.2.1.33). Catalysed by 3-isopropylmalate/(R)-2-methylmalate dehydratase large subunit: NQ488_13850, NQ488_13860; 3-isopropylmalate/(R)-2-methylmalate dehydratase small subunit: NQ488_13855, leuD.
Step 3: (2R,3S)-3-Isopropylmalate <=> 4-Methyl-2-oxopentanoate. (2R,3S)-3-Isopropylmalate + NAD+ <=> (2S)-2-Isopropyl-3-oxosuccinate + NADH + H+ (R04426, EC 1.1.1.85). Catalysed by 3-isopropylmalate dehydrogenase: leuB (NQ488_06285). Then: 4-Methyl-2-oxopentanoate + CO2 <=> (2S)-2-Isopropyl-3-oxosuccinate (R01652). Non-enzymatic.

Reaction sequence 14:
Step 1: D-Glucose 1-phosphate <=> dTDP-glucose. dTTP + D-Glucose 1-phosphate <=> Diphosphate + dTDP-glucose (R02328, EC 2.7.7.24). Catalysed by glucose-1-phosphate thymidylyltransferase: rfbA (NQ488_00195).
Step 2: dTDP-glucose <=> dTDP-4-oxo-6-deoxy-D-glucose. dTDP-glucose <=> dTDP-4-oxo-6-deoxy-D-glucose + H2O (R06513, EC 4.2.1.46). Catalysed by dTDP-glucose 4,6-dehydratase: rfbB (NQ488_00200).
Step 3: dTDP-4-oxo-6-deoxy-D-glucose <=> dTDP-4-dehydro-beta-L-rhamnose (R06514, EC 5.1.3.13). Catalysed by dTDP-4-dehydrorhamnose 3,5-epimerase: rfbC (NQ488_00210).
Step 4: dTDP-4-dehydro-beta-L-rhamnose <=> dTDP-L-rhamnose. dTDP-L-rhamnose + NADP+ <=> dTDP-4-dehydro-beta-L-rhamnose + NADPH + H+ (R02777, EC 1.1.1.133). Catalysed by dTDP-4-dehydrorhamnose reductase: rfbD (NQ488_00205).

Reaction sequence 15:
Step 1: UDP-N-acetyl-alpha-D-glucosamine <=> UDP-2-acetamido-2,6-dideoxy-beta-L-arabino-hexos-4-ulose. UDP-N-acetyl-alpha-D-glucosamine <=> UDP-2-acetamido-2,6-dideoxy-beta-L-arabino-hexos-4-ulose + H2O (R09697, EC 4.2.1.115). Catalysed by UDP-N-acetylglucosamine 4,6-dehydratase: NQ488_00575.
Step 2: UDP-2-acetamido-2,6-dideoxy-beta-L-arabino-hexos-4-ulose <=> UDP-2-acetamido-2,6-dideoxy-beta-L-lyxo-4-hexulose (R12553, EC 1.1.1.367). Catalysed by UDP-2-acetamido-2,6-beta-L-arabino-hexul-4-ose reductase: NQ488_00585.
Step 3: UDP-2-acetamido-2,6-dideoxy-beta-L-lyxo-4-hexulose <=> UDP-2-acetamido-2,6-dideoxy-beta-L-talose. UDP-2-acetamido-2,6-dideoxy-beta-L-lyxo-4-hexulose + NADPH + H+ <=> UDP-2-acetamido-2,6-dideoxy-beta-L-talose + NADP+ (R12552, EC 1.1.1.367). Catalysed by UDP-2-acetamido-2,6-beta-L-arabino-hexul-4-ose reductase: NQ488_00585.
Step 4: UDP-2-acetamido-2,6-dideoxy-beta-L-talose <=> UDP-N-acetyl-beta-L-fucosamine (R10676, EC 5.1.3.28). Catalysed by UDP-N-acetyl-L-fucosamine synthase: wecB (NQ488_00590).

Reaction sequence 16:
Step 1: 5-(2-Hydroxyethyl)-4-methylthiazole <=> 4-Methyl-5-(2-phosphooxyethyl)thiazole. ATP + 5-(2-Hydroxyethyl)-4-methylthiazole <=> ADP + 4-Methyl-5-(2-phosphooxyethyl)thiazole (R04448, EC 2.7.1.50). Catalysed by hydroxyethylthiazole kinase: thiM (NQ488_12245).
Step 2: New starting compound: 4-Amino-5-hydroxymethyl-2-methylpyrimidine <=> 4-Amino-2-methyl-5-(phosphooxymethyl)pyrimidine. ATP + 4-Amino-5-hydroxymethyl-2-methylpyrimidine <=> ADP + 4-Amino-2-methyl-5-(phosphooxymethyl)pyrimidine (R03471, EC 2.7.1.49). Catalysed by hydroxymethylpyrimidine/phosphomethylpyrimidine kinase: thiD (NQ488_05035).
Step 3: 4-Amino-2-methyl-5-(phosphooxymethyl)pyrimidine <=> 4-Amino-5-hydroxymethyl-2-methylpyrimidine diphosphate. ATP + 4-Amino-2-methyl-5-(phosphooxymethyl)pyrimidine <=> ADP + 4-Amino-5-hydroxymethyl-2-methylpyrimidine diphosphate (R04509, EC 2.7.4.7). Catalysed by hydroxymethylpyrimidine/phosphomethylpyrimidine kinase: thiD.
Step 4: 4-Amino-5-hydroxymethyl-2-methylpyrimidine diphosphate + 4-Methyl-5-(2-phosphooxyethyl)thiazole <=> Thiamin monophosphate. 4-Amino-5-hydroxymethyl-2-methylpyrimidine diphosphate + 4-Methyl-5-(2-phosphooxyethyl)thiazole <=> Diphosphate + Thiamin monophosphate (R03223, EC 2.5.1.3). Catalysed by thiamine-phosphate pyrophosphorylase: thiE (NQ488_05040), NQ488_12255.

Reaction sequence 17:
Step 1: 3-Phospho-D-glycerate <=> 3-Phosphonooxypyruvate. 3-Phospho-D-glycerate + NAD+ <=> 3-Phosphonooxypyruvate + NADH + H+ (R01513, EC 1.1.1.95). Catalysed by D-3-phosphoglycerate dehydrogenase / 2-oxoglutarate reductase: NQ488_06305.
Step 2: 3-Phosphonooxypyruvate <=> O-Phospho-L-serine. O-Phospho-L-serine + 2-Oxoglutarate <=> 3-Phosphonooxypyruvate + L-Glutamate (R04173, EC 2.6.1.52). Catalysed by phosphoserine aminotransferase: serC (NQ488_06300).
Step 3: O-Phospho-L-serine <=> L-Serine. O-Phospho-L-serine + H2O <=> L-Serine + Orthophosphate (R00582, EC 3.1.3.3). Catalysed by phosphoserine / homoserine phosphotransferase: thrH.

Reaction sequence 18:
Step 1: L-Glutamate <=> L-Glutamyl 5-phosphate. ATP + L-Glutamate <=> ADP + L-Glutamyl 5-phosphate (R00239, EC 2.7.2.11). Catalysed by glutamate 5-kinase: proB (NQ488_07040).
Step 2: L-Glutamyl 5-phosphate <=> L-Glutamate 5-semialdehyde. L-Glutamate 5-semialdehyde + Orthophosphate + NADP+ <=> L-Glutamyl 5-phosphate + NADPH + H+ (R03313, EC 1.2.1.41). Catalysed by glutamate-5-semialdehyde dehydrogenase: NQ488_07060.
Step 3: L-Glutamate 5-semialdehyde <=> (S)-1-Pyrroline-5-carboxylate. L-Glutamate 5-semialdehyde <=> (S)-1-Pyrroline-5-carboxylate + H2O (R03314). Non-enzymatic.
Step 4: (S)-1-Pyrroline-5-carboxylate <=> L-Proline. L-Proline + NADP+ <=> (S)-1-Pyrroline-5-carboxylate + NADPH + H+ (R01251, EC 1.5.1.2). Catalysed by pyrroline-5-carboxylate reductase: proC (NQ488_06130).

Reaction sequence 19:
Step 1: Carbamoyl phosphate + L-Ornithine <=> L-Citrulline. Carbamoyl phosphate + L-Ornithine <=> Orthophosphate + L-Citrulline (R01398, EC 2.1.3.3). Catalysed by ornithine carbamoyltransferase: argF (NQ488_03315).
Step 2: L-Citrulline + L-Aspartate <=> N-(L-Arginino)succinate. ATP + L-Citrulline + L-Aspartate <=> AMP + Diphosphate + N-(L-Arginino)succinate (R01954, EC 6.3.4.5). Catalysed by argininosuccinate synthase: NQ488_06335.
Step 3: N-(L-Arginino)succinate <=> L-Arginine + Fumarate. N-(L-Arginino)succinate <=> Fumarate + L-Arginine (R01086, EC 4.3.2.1). Catalysed by argininosuccinate lyase: argH (NQ488_09720).

Reaction sequence 20 (genes listed for only part of it):
Step 1: D-Glucose 1-phosphate <=> UDP-glucose. Reaction R00289. No gene is listed for this step.
Step 2: UDP-glucose <=> Amylose. Reaction R00292. No gene is listed for this step.
Step 3: From the substrate of step 1: D-Glucose 1-phosphate <=> ADP-glucose. ATP + D-Glucose 1-phosphate <=> Diphosphate + ADP-glucose (R00948, EC 2.7.7.27). Catalysed by glucose-1-phosphate adenylyltransferase: NQ488_00875, glgD (NQ488_00880).
Step 4: ADP-glucose <=> Amylose. ADP-glucose + Amylose <=> ADP + Amylose (R02421, EC 2.4.1.21). Catalysed by starch synthase: glgA (NQ488_07510).
Step 5: Amylose <=> Starch (R02110, EC 2.4.1.18). Catalysed by 1,4-alpha-glucan branching enzyme: glgB (NQ488_01595), NQ488_06320.

Reaction sequence 21:
Step 1: GDP-mannose <=> GDP-4-dehydro-6-deoxy-D-mannose. GDP-mannose <=> GDP-4-dehydro-6-deoxy-D-mannose + H2O (R00888, EC 4.2.1.47). Catalysed by GDPmannose 4,6-dehydratase: gmd (NQ488_00270).
Step 2: GDP-4-dehydro-6-deoxy-D-mannose <=> GDP-6-deoxy-D-mannose. GDP-6-deoxy-D-mannose + NAD+ <=> GDP-4-dehydro-6-deoxy-D-mannose + NADH + H+ (R03397, EC 1.1.1.281). Catalysed by GDP-4-dehydro-6-deoxy-D-mannose reductase: NQ488_00275. Alternatively: GDP-6-deoxy-D-mannose + NADP+ <=> GDP-4-dehydro-6-deoxy-D-mannose + NADPH + H+ (R03399, EC 1.1.1.281). Catalysed by GDP-4-dehydro-6-deoxy-D-mannose reductase: NQ488_00275.

Reaction sequence 22:
Step 1: L-Serine <=> O-Acetyl-L-serine. L-Serine + Acetyl-CoA <=> O-Acetyl-L-serine + CoA (R00586, EC 2.3.1.30). Catalysed by serine O-acetyltransferase: cysE (NQ488_09940).

Name of this pathway: Metabolic pathways - Bacteroides pectinophilus
KEGG pathway bpen01100
Class: Pathway map
